Organism: Mus musculus
Category: Metabolic

Reactions
1. NADH + Dihydroxyacetone phosphate + Hydrogen Ion => NAD + Glycerol 3-phosphate; catalyst: Glycerol-3-phosphate dehydrogenase [NAD(+)], cytoplasmic (Gpd1)
2. Eicosanoyl-CoA + Glycerol 3-phosphate => Coenzyme A + LPA(20:0/0:0); catalyst: Glycerol-3-phosphate acyltransferase 1, mitochondrial (Gpam)
3. Transport: LPA(20:0/0:0) [Mitochondrial Outer Membrane] => LPA(20:0/0:0) [Endoplasmic Reticulum Membrane]
4. LPA(20:0/0:0) + Nonadecanoyl-CoA => Coenzyme A + PA(20:0/19:0); catalyst: 1-acyl-sn-glycerol-3-phosphate acyltransferase beta (Agpat2)
5. Water + PA(20:0/19:0) => DG(20:0/19:0/0:0) + Phosphate; catalyst: Phosphatidate phosphatase LPIN1 (Lpin1)
6. DG(20:0/19:0/0:0) + Isooctadecanoyl-CoA => Coenzyme A + TG(20:0/19:0/i-18:0); catalyst: Diacylglycerol O-acyltransferase 1 (Dgat1)

Linked pathways
Glycolysis via Dihydroxyacetone phosphate

Proteins
Diacylglycerol O-acyltransferase 1 (Dgat1, Q9Z2A7); Glycerol-3-phosphate acyltransferase 1, mitochondrial (Gpam, Q61586); Phosphatidate phosphatase LPIN1 (Lpin1, Q91ZP3); 1-acyl-sn-glycerol-3-phosphate acyltransferase beta (Agpat2, Q8K3K7); Glycerol-3-phosphate dehydrogenase [NAD(+)], cytoplasmic (Gpd1, P13707)

Metabolites
Coenzyme A; DG(20:0/19:0/0:0); Dihydroxyacetone phosphate; Eicosanoyl-CoA; Glycerol 3-phosphate; Hydrogen Ion; Isooctadecanoyl-CoA; LPA(20:0/0:0); NAD; NADH; Nonadecanoyl-CoA; PA(20:0/19:0); Phosphate; TG(20:0/19:0/i-18:0); Water

Summary
A triglyceride (TG, triacylglycerol, TAG, or triacylglyceride) is an ester derived from glycerol and three fatty acids. Triglycerides are the main constituents of body fat in humans and other animals, as well as vegetable fat. They are also present in the blood to enable the bidirectional transference of adipose fat and blood glucose from the liver, and are a major component of human skin oils (Wikipedia). De novo biosynthesis of triglycerides is also known as the phosphatidic acid pathway, and it is mainly associated with the liver and adipose tissue. All membrane-localized enzymes are coloured dark green in the image. First, dihydroxyacetone phosphate (or glycerone phosphate) from glycolysis is used by the cytosolic enzyme glycerol-3-phosphate dehydrogenase [NAD(+)] to synthesize sn-glycerol 3-phosphate. Second, the mitochondrial outer membrane enzyme glycerol-3-phosphate acyltransferase esterifies an acyl-group to the sn-1 position of sn-glycerol 3-phosphate to form 1-acyl-sn-glycerol 3-phosphate (lysophosphatidic acid or LPA). The next three steps are localized to the endoplasmic reticulum membrane. The enzyme 1-acyl-sn-glycerol-3-phosphate acyltransferase converts LPA into phosphatidic acid (1,2-diacyl-sn-glycerol 3-phosphate) by esterifying an acyl-group to the sn-2 position of the glycerol backbone. Next, magnesium-dependent phosphatidate phosphatase catalyzes the conversion of phosphatidic acid into diacylglycerol. Last, the enzyme diacylglycerol O-acyltransferase synthesizes triacylglycerol from diacylglycerol and a fatty acyl-CoA.

Pathway: De Novo Triacylglycerol Biosynthesis TG(20:0/19:0/i-18:0) (SMP0101902, PW102942)